Pentose phosphate pathway in an organism or community that the file does not name
Subsystem of S38_minglc_871_04-11-2021 (andreas-wagner-uzh/community-assembly-2022), a genome-scale metabolic model of an organism or community that the file does not name. It holds 3 reactions.
The model file names no subsystems; reactions are grouped by the subsystem or pathway that their identifiers have in BiGG, VMH, KEGG or MetaCyc, so a group may be only a fragment of its pathway.

- Glyceraldehyde3-phosphate + s7p → ribose-5-phosphate + D-Xylulose5-phosphate in the cytosol. Sedoheptulose-7-phosphate:D-glyceraldehyde-3-phosphate, no gene assigned.
- NAD + beta-D-Glucose ⇌ NADH + H+ + Gluconolactone in the cytosol. beta-D-Glucose:NAD+ 1-oxoreductase, no gene assigned.
- NADP + beta-D-Glucose 6-phosphate → NADPH + H+ + 6pgl in the cytosol. beta-D-Glucose-6-phosphate:NADP+ 1-oxoreductase, no gene assigned.